A KEGG organism pathway
Organism: Vibrio parahaemolyticus O1:Kuk FDA_R31 (Prokaryotes > Bacteria > other Gammaproteobacteria > Vibrio)
Genes are placed on KEGG's reference pathway by orthology. The organism may not use every step.

Reactions
  3-Hydroxy-3-(4-methylpent-3-en-1-yl)glutaryl-CoA => 7-Methyl-3-oxo-6-octenoyl-CoA. 3-Hydroxy-3-(4-methylpent-3-en-1-yl)glutaryl-CoA <=> 7-Methyl-3-oxo-6-octenoyl-CoA + Acetate (R08090, EC 4.1.3.4). Catalysed by hydroxymethylglutaryl-CoA lyase: M634_20905, M634_23470.
  7-Methyl-3-oxo-6-octenoyl-CoA => 5-Methylhex-4-enoyl-CoA. 7-Methyl-3-oxo-6-octenoyl-CoA + CoA <=> 5-Methylhex-4-enoyl-CoA + Acetyl-CoA (R08091, EC 2.3.1.16). Catalysed by acetyl-CoA acyltransferase: fadI (M634_13440), fadA (M634_01745).
  (2E)-5-Methylhexa-2,4-dienoyl-CoA => 3-Hydroxy-5-methylhex-4-enoyl-CoA. (2E)-5-Methylhexa-2,4-dienoyl-CoA + H2O <=> 3-Hydroxy-5-methylhex-4-enoyl-CoA (R08093, EC 4.2.1.17). Catalysed by 3-hydroxyacyl-CoA dehydrogenase / enoyl-CoA hydratase / 3-hydroxybutyryl-CoA epimerase: fadJ (M634_13435); 3-hydroxyacyl-CoA dehydrogenase / enoyl-CoA hydratase / 3-hydroxybutyryl-CoA epimerase / enoyl-CoA isomerase: fadB (M634_01740).
  3-Hydroxy-5-methylhex-4-enoyl-CoA => 5-Methyl-3-oxo-4-hexenoyl-CoA. 3-Hydroxy-5-methylhex-4-enoyl-CoA + NAD+ <=> 5-Methyl-3-oxo-4-hexenoyl-CoA + NADH + H+ (R08094, EC 1.1.1.35). Catalysed by 3-hydroxyacyl-CoA dehydrogenase / enoyl-CoA hydratase / 3-hydroxybutyryl-CoA epimerase: fadJ; 3-hydroxyacyl-CoA dehydrogenase / enoyl-CoA hydratase / 3-hydroxybutyryl-CoA epimerase / enoyl-CoA isomerase: fadB.
  5-Methyl-3-oxo-4-hexenoyl-CoA => 3-Methylcrotonyl-CoA. 5-Methyl-3-oxo-4-hexenoyl-CoA + CoA <=> 3-Methylcrotonyl-CoA + Acetyl-CoA (R08095, EC 2.3.1.16). Catalysed by acetyl-CoA acyltransferase: fadI, fadA.
  cis-2-Methyl-5-isopropylhexa-2,5-dienoyl-CoA => 3-Hydroxy-2,6-dimethyl-5-methylene-heptanoyl-CoA. cis-2-Methyl-5-isopropylhexa-2,5-dienoyl-CoA + H2O <=> 3-Hydroxy-2,6-dimethyl-5-methylene-heptanoyl-CoA (R06411, EC 4.2.1.17). Catalysed by 3-hydroxyacyl-CoA dehydrogenase / enoyl-CoA hydratase / 3-hydroxybutyryl-CoA epimerase: fadJ; 3-hydroxyacyl-CoA dehydrogenase / enoyl-CoA hydratase / 3-hydroxybutyryl-CoA epimerase / enoyl-CoA isomerase: fadB.
  trans-2-Methyl-5-isopropylhexa-2,5-dienoyl-CoA => 3-Hydroxy-2,6-dimethyl-5-methylene-heptanoyl-CoA. trans-2-Methyl-5-isopropylhexa-2,5-dienoyl-CoA + H2O <=> 3-Hydroxy-2,6-dimethyl-5-methylene-heptanoyl-CoA (R06412, EC 4.2.1.17). Catalysed by 3-hydroxyacyl-CoA dehydrogenase / enoyl-CoA hydratase / 3-hydroxybutyryl-CoA epimerase: fadJ; 3-hydroxyacyl-CoA dehydrogenase / enoyl-CoA hydratase / 3-hydroxybutyryl-CoA epimerase / enoyl-CoA isomerase: fadB.

Name of this pathway: Pinene, camphor and geraniol degradation - Vibrio parahaemolyticus O1:Kuk FDA_R31
KEGG pathway vpf00907
Class: Metabolism > Metabolism of terpenoids and polyketides
